Fatty acid biosynthesis in Lachnospiraceae bacterium CIM:MAG 844 / Firmicutes bacterium CAG:95 (metagenomic species pangenome msp_0060)
Subsystem of Gut microbiome atlas model msp_0060, a genome-scale metabolic model of Lachnospiraceae bacterium CIM:MAG 844 / Firmicutes bacterium CAG:95 (metagenomic species pangenome msp_0060). It holds 44 reactions.
The model file names no subsystems; reactions are grouped by the subsystem or pathway that their identifiers have in BiGG, VMH, KEGG or MetaCyc, so a group may be only a fragment of its pathway.

1. Acetyl-CoA:carbon-dioxide ligase (ADP-forming), EC 6.4.1.2
   ATP + Acetyl-CoA + H2CO3 ⇌ ADP + Phosphate + H+ + Malonyl-CoA  (cytosol)

2. malonyl-ACP:[acyl-carrier-protein] transferase, EC 2.3.1.0, 2.3.1.39, 2.3.1.85, 2.3.1.86
   Malonyl-CoA + ACP ⇌ CoA + Malonyl-acyl-carrierprotein-  (cytosol)

3. Octanoyl-[acyl-carrier protein]:malonyl-[acyl-carrier-protein], EC 2.3.1.41, 2.3.1.85, 2.3.1.86, 2.3.1.179, 2.3.1.180
   H+ + Octanoyl-ACP + Malonyl-acyl-carrierprotein- → CO2 + 3-oxodecanoyl-acp + ACP  (cytosol)

4. (3R)-3-Hydroxydecanoyl-[acyl-carrier-protein]:NADP+ oxidoreductase, EC 1.1.1.100, 2.3.1.85, 2.3.1.86
   NADPH + H+ + 3-oxodecanoyl-acp → NADP + (R)-3-Hydroxydecanoyl-[acyl-carrier protein]  (cytosol)

5. (3R)-3-Hydroxybutanoyl-[acyl-carrier-protein] hydro-lyase, EC 2.3.1.85, 2.3.1.86, 4.2.1.58, 4.2.1.60, 4.2.1.61
   (R)-3-Hydroxydecanoyl-[acyl-carrier protein] ⇌ H2O + (2E)-Decenoyl-[acp]  (cytosol)

6. Decanoyl-[acyl-carrier protein]:malonyl-CoA, EC 1.3.1.9, 2.3.1.86
   NADH + H+ + (2E)-Decenoyl-[acp] → NAD + Decanoyl-ACP  (cytosol)

7. Decanoyl-[acyl-carrier protein]:malonyl-[acyl-carrier-protein], EC 2.3.1.41, 2.3.1.85, 2.3.1.86, 2.3.1.179, 2.3.1.180
   H+ + Decanoyl-ACP + Malonyl-acyl-carrierprotein- → CO2 + 3-oxododecanoyl-acp + ACP  (cytosol)

8. (3R)-3-Hydroxydodecanoyl-[acyl-carrier-protein]:NADP+ oxidoreductase, EC 1.1.1.100, 2.3.1.85, 2.3.1.86
   NADPH + H+ + 3-oxododecanoyl-acp → NADP + D-3-Hydroxydodecanoyl-[acp]  (cytosol)

9. (3R)-3-Hydroxybutanoyl-[acyl-carrier-protein] hydro-lyase, EC 2.3.1.85, 2.3.1.86, 4.2.1.58, 4.2.1.60, 4.2.1.61
   D-3-Hydroxydodecanoyl-[acp] ⇌ H2O + (2E)-Dodecenoyl-[acp]  (cytosol)

10. Dodecanoyl-[acyl-carrier protein]:malonyl-CoA, EC 1.3.1.9, 2.3.1.86
   NADH + H+ + (2E)-Dodecenoyl-[acp] → NAD + Dodecanoyl-ACP  (cytosol)

11. dodecanoyl-[acyl-carrier-protein]:malonyl-[acyl-carrier-protein], EC 2.3.1.41, 2.3.1.85, 2.3.1.86, 2.3.1.179, 2.3.1.180
   H+ + Dodecanoyl-ACP + Malonyl-acyl-carrierprotein- → CO2 + 3-oxotetradecanoyl-acp + ACP  (cytosol)

12. (3R)-3-Hydroxytetradecanoyl-[acyl-carrier-protein]:NADP+, EC 1.1.1.100, 2.3.1.85, 2.3.1.86
   NADPH + H+ + 3-oxotetradecanoyl-acp → NADP + HMA  (cytosol)

13. (3R)-3-Hydroxypalmitoyl-[acyl-carrier-protein] hydro-lyase, EC 2.3.1.85, 2.3.1.86, 4.2.1.61
   HMA ⇌ H2O + (2E)-Tetradecenoyl-[acp]  (cytosol)

14. Tetradecanoyl-[acyl-carrier protein]:malonyl-CoA, EC 1.3.1.9, 2.3.1.86
   NADH + H+ + (2E)-Tetradecenoyl-[acp] → NAD + Myristoyl-ACP  (cytosol)

15. Tetradecanoyl-[acyl-carrier protein]:malonyl-[acyl-carrier-protein], EC 2.3.1.41, 2.3.1.85, 2.3.1.86, 2.3.1.179, 2.3.1.180
   H+ + Myristoyl-ACP + Malonyl-acyl-carrierprotein- → CO2 + 3-oxohexadecanoyl-acp + ACP  (cytosol)

16. (3R)-3-Hydroxypalmitoyl-[acyl-carrier-protein]:NADP+ oxidoreductase, EC 1.1.1.100, 2.3.1.85, 2.3.1.86
   NADPH + H+ + 3-oxohexadecanoyl-acp → NADP + R-3-hydroxypalmitoyl-acyl-carrierprotein-  (cytosol)

17. (3R)-3-Hydroxypalmitoyl-[acyl-carrier-protein] hydro-lyase, EC 2.3.1.85, 2.3.1.86, 4.2.1.61
   R-3-hydroxypalmitoyl-acyl-carrierprotein- ⇌ H2O + (2E)-Hexadecenoyl-[acp]  (cytosol)

18. Hexadecanoyl-[acyl-carrier protein]:malonyl-CoA, EC 1.3.1.9, 2.3.1.86
   NADH + H+ + (2E)-Hexadecenoyl-[acp] → NAD + hexadecanoyl-acp  (cytosol)

19. Hexadecanoyl-[acyl-carrier protein:malonyl-CoA, EC 1.3.1.10, 2.3.1.85
   NADPH + H+ + (2E)-Hexadecenoyl-[acp] → NADP + hexadecanoyl-acp  (cytosol)

20. Tetradecanoyl-[acyl-carrier protein]:malonyl-CoA, EC 1.3.1.10, 2.3.1.85
   NADPH + H+ + (2E)-Tetradecenoyl-[acp] → NADP + Myristoyl-ACP  (cytosol)

21. Dodecanoyl-[acyl-carrier-protein] hydrolase, EC 3.1.2.21, 3.1.2.14
   H2O + Dodecanoyl-ACP → H+ + ddca + ACP  (cytosol)

22. Dodecanoyl-[acyl-carrier protein]: malonyl-CoA, EC 1.3.1.10, 2.3.1.85
   NADPH + H+ + (2E)-Dodecenoyl-[acp] → NADP + Dodecanoyl-ACP  (cytosol)

23. fatty-acyl-ACP hydrolase, EC 3.1.2.14, 3.1.2.-
   H2O + Decanoyl-ACP → H+ + Decanoate + ACP  (cytosol)

24. Decanoyl-[acyl-carrier protein]:malonyl-CoA, EC 1.3.1.10, 2.3.1.85
   NADPH + H+ + (2E)-Decenoyl-[acp] → NADP + Decanoyl-ACP  (cytosol)

25. butyryl-[acyl-carrier protein]:malonyl-[acyl-carrier-protein], EC 2.3.1.41, 2.3.1.85, 2.3.1.86, 2.3.1.179, 2.3.1.180
   H+ + Butyryl-ACP + Malonyl-acyl-carrierprotein- → CO2 + 3-Oxohexanoyl-[acp] + ACP  (cytosol)

26. (3R)-3-Hydroxyhexanoyl-[acyl-carrier-protein]:NADP+ oxidoreductase, EC 1.1.1.100, 2.3.1.85, 2.3.1.86
   NADPH + H+ + 3-Oxohexanoyl-[acp] → NADP + D-3-Hydroxyhexanoyl-[acp]  (cytosol)

27. (3R)-3-Hydroxybutanoyl-[acyl-carrier-protein] hydro-lyase, EC 2.3.1.85, 2.3.1.86, 4.2.1.58
   D-3-Hydroxyhexanoyl-[acp] ⇌ H2O + (2E)-Hexenoyl-[acp]  (cytosol)

28. Hexanoyl-[acyl-carrier protein]:malonyl-CoA, EC 1.3.1.9, 2.3.1.86
   NADH + H+ + (2E)-Hexenoyl-[acp] → NAD + Hexanoyl-ACP  (cytosol)

29. hexanoyl-[acyl-carrier protein]:malonyl-[acyl-carrier-protein], EC 2.3.1.41, 2.3.1.85, 2.3.1.86, 2.3.1.179, 2.3.1.180
   H+ + Hexanoyl-ACP + Malonyl-acyl-carrierprotein- → CO2 + 3-oxooctanoyl-acp + ACP  (cytosol)

30. (3R)-3-Hydroxyoctanoyl-[acyl-carrier-protein]:NADP+ oxidoreductase, EC 1.1.1.100, 2.3.1.85, 2.3.1.86
   NADPH + H+ + 3-oxooctanoyl-acp → NADP + (R)-3-Hydroxyoctanoyl-[acyl-carrier protein]  (cytosol)

31. (3R)-3-Hydroxybutanoyl-[acyl-carrier-protein] hydro-lyase, EC 2.3.1.85, 2.3.1.86, 4.2.1.58, 4.2.1.59, 4.2.1.61
   (R)-3-Hydroxyoctanoyl-[acyl-carrier protein] ⇌ H2O + (2E)-Octenoyl-[acp]  (cytosol)

32. Octanoyl-[acyl-carrier protein]:malonyl-CoA, EC 1.3.1.9, 2.3.1.86
   NADH + H+ + (2E)-Octenoyl-[acp] → NAD + Octanoyl-ACP  (cytosol)

33. fatty-acyl-ACP hydrolase, EC 3.1.2.14, 3.1.2.-
   H2O + Octanoyl-ACP → H+ + octanoate + ACP  (cytosol)

34. Octanoyl-[acyl-carrier protein]:malonyl-CoA, EC 1.3.1.10, 2.3.1.85
   NADPH + H+ + (2E)-Octenoyl-[acp] → NADP + Octanoyl-ACP  (cytosol)

35. Hexanoyl-[acyl-carrier protein]:oxoacyl- and enoyl-reducing and, EC 1.3.1.10, 2.3.1.85
   NADPH + H+ + (2E)-Hexenoyl-[acp] → NADP + Hexanoyl-ACP  (cytosol)

36. Acyl-[acyl-carrier-protein]:malonyl-[acyl-carrier-protein], EC 2.3.1.41, 2.3.1.85, 2.3.1.86, 2.3.1.179, 2.3.1.180
   H+ + Malonyl-acyl-carrierprotein- + Acetyl-ACP → CO2 + Acetoacetyl-ACP + ACP  (cytosol)

37. (3R)-3-Hydroxybutanoyl-[acyl-carrier protein]:NADP+ oxidoreductase, EC 1.1.1.100, 2.3.1.85, 2.3.1.86
   NADP + (R)-3-Hydroxybutanoyl-[acyl-carrier protein] ⇌ NADPH + H+ + Acetoacetyl-ACP  (cytosol)

38. Palmitate:CoA ligase (AMP-forming), EC 6.2.1.3
   ATP + CoA + H+ + Palmitate → PPi + AMP + Palmitoyl-CoA  (cytosol)

39. (3R)-3-Hydroxybutanoyl-[acyl-carrier-protein] hydro-lyase, EC 4.2.1.58
   (R)-3-Hydroxybutanoyl-[acyl-carrier protein] ⇌ H2O + But-2-enoyl-[acyl-carrier protein]  (cytosol)

40. Butyryl-[acyl-carrier protein]:malonyl-CoA, EC 1.3.1.9, 2.3.1.86
   NADH + H+ + But-2-enoyl-[acyl-carrier protein] → NAD + Butyryl-ACP  (cytosol)

41. Butyryl-[acyl-carrier protein]:malonyl-CoA, EC 1.3.1.10
   NADPH + H+ + But-2-enoyl-[acyl-carrier protein] → NADP + Butyryl-ACP  (cytosol)

42. 3oxoacyl-acp reductase (c18:0), EC 1.1.1.100
   NADPH + H+ + 3-Oxostearoyl-[acp] → NADP + 3-Hydroxystearoyl-[acp]  (cytosol)

43. 3hydroxyacyl-acp dehydratase (c18:0), EC 4.2.1.-
   H2O + (2E)-Octadecenoyl-[acp] → 3-Hydroxystearoyl-[acp]  (cytosol)

44. rxn07579, EC 1.3.1.-
   NADH + H+ + (2E)-Octadecenoyl-[acp] → NAD + Stearoyl-[acyl-carrier protein]  (cytosol)